Cardiolipin Biosynthesis CL(22:6(4Z,7Z,10Z,13Z,16Z,19Z)/18:2(9Z,12Z)/18:4(6Z,9Z,12Z,15Z)/20:3(11Z,14Z,17Z)) (SMP0705980)

Organism: Rattus norvegicus
Category: Metabolite Pathway / Metabolic

Summary:
Cardiolipin (CL) is an important component of the inner mitochondrial membrane where it constitutes about 20% of the total lipid composition. It is essential for the optimal function of numerous enzymes that are involved in mitochondrial energy metabolism (Wikipedia). Cardiolipin biosynthesis occurs mainly in the mitochondria, but there also exists an alternative synthesis route for CDP-diacylglycerol that takes place in the endoplasmic reticulum. This second route may supplement this pathway. All membrane-localized enzymes are coloured dark green in the image. First, dihydroxyacetone phosphate (or glycerone phosphate) from glycolysis is used by the cytosolic enzyme glycerol-3-phosphate dehydrogenase [NAD(+)] to synthesize sn-glycerol 3-phosphate. Second, the mitochondrial outer membrane enzyme glycerol-3-phosphate acyltransferase esterifies an acyl-group to the sn-1 position of sn-glycerol 3-phosphate to form 1-acyl-sn-glycerol 3-phosphate (lysophosphatidic acid or LPA). Third, the enzyme 1-acyl-sn-glycerol-3-phosphate acyltransferase converts LPA into phosphatidic acid (PA or 1,2-diacyl-sn-glycerol 3-phosphate) by esterifying an acyl-group to the sn-2 position of the glycerol backbone. PA is then transferred to the inner mitochondrial membrane to continue cardiolipin synthesis. Fourth, magnesium-dependent phosphatidate cytidylyltransferase catalyzes the conversion of PA into CDP-diacylglycerol. Fifth, CDP-diacylglycerol--glycerol-3-phosphate 3-phosphatidyltransferase synthesizes phosphatidylglycerophosphate (PGP). Sixth, phosphatidylglycerophosphatase and protein-tyrosine phosphatase dephosphorylates PGP to form phosphatidylglycerol (PG). Last, cardiolipin synthase catalyzes the synthesis of cardiolipin by transferring a phosphatidyl group from a second CDP-diacylglycerol to PG. It requires a divalent metal cation cofactor.

References:
PMID 15057822, PMID 22673903, PMID 15489334, PMID 15632090